Lysine biosynthesis in Nitrosomonas eutropha (strain C91)
Subsystem of Path2Models BMID000000140974, a genome-scale metabolic model of Nitrosomonas eutropha (strain C91). It holds 16 reactions and 27 genes.
The model assigns no subsystems; reactions are grouped by the KEGG pathway of their KEGG reaction, so a group may be only a fragment of its pathway. Arrows are two-way because the pipeline did not curate directions.

reaction | equation | compartment | EC | gene rule | PMID
ATP:L-aspartate 4-phosphotransferase | ATP + L-aspartate(1-) <-> 4-phosphonato-L-aspartic acid(2-) + ADP | intracellular | 2.7.2.4 | Neut_2084 or MetaCyc_GHT6_2125_MONOMER | -
L-Aspartate-4-semialdehyde:NADP+ oxidoreductase (phosphorylating) | H(+) + 4-phosphonato-L-aspartic acid(2-) + NADPH <-> L-aspartate 4-semialdehyde + NADP(+) + phosphate | intracellular | 1.2.1.11 | Neut_1148 or MetaCyc_GHT6_1171_MONOMER | -
L-Homoserine:NAD+ oxidoreductase | H(+) + NADH(2-) + L-aspartate 4-semialdehyde <-> L-homoserine zwitterion + NAD(+) | intracellular | 1.1.1.3 | Neut_0865 | -
L-homoserine:NADP+ oxidoreductase | H(+) + L-aspartate 4-semialdehyde + NADPH <-> L-homoserine zwitterion + NADP(+) | intracellular | 1.1.1.3 | Neut_0865 or MetaCyc_GHT6_883_MONOMER | -
2,3,4,5-Tetrahydrodipicolinate:NADP+ oxidoreductase | H(+) + NADPH + (S)-2,3-dihydrodipicolinate <-> (S)-2,3,4,5-tetrahydrodipicolinate(2-) + NADP(+) | intracellular | 1.3.1.26 | Neut_1940 | -
2,3,4,5-Tetrahydrodipicolinate:NAD+ oxidoreductase | H(+) + NADH(2-) + (S)-2,3-dihydrodipicolinate <-> (S)-2,3,4,5-tetrahydrodipicolinate(2-) + NAD(+) | intracellular | 1.3.1.26 | Neut_1940 | -
Succinyl-CoA:2,3,4,5-tetrahydropyridine-2,6-dicarboxylate N-succinyltransferase | H2O + (S)-2,3,4,5-tetrahydrodipicolinate(2-) + succinyl-CoA(5-) <-> CoA + L-2-succinylamino-6-oxoheptanedioate(3-) | intracellular | 2.3.1.117 | Neut_0229 | -
N-Succinyl-L-2,6-diaminoheptanedioate:2-oxoglutarate amino-transferase | L-2-succinylamino-6-oxoheptanedioate(3-) + L-glutamate <-> N-(3-carboxylatopropionyl)-LL-2,6-diaminopimelate(2-) + 2-oxoglutarate | intracellular | 2.6.1.17 | Neut_0228 or MetaCyc_GHT6_237_MONOMER | -
N-Succinyl-LL-2,6-diaminoheptanedioate amidohydrolase | succinate(2-) + (2S,6S)-2,6-diaminopimelic acid dizwitterion <-> N-(3-carboxylatopropionyl)-LL-2,6-diaminopimelate(2-) + H2O | intracellular | 3.5.1.18 | Neut_2234 or MetaCyc_GHT6_2275_MONOMER | -
R04336 | H(+) + H2O + (S)-2,3,4,5-tetrahydrodipicolinate(2-) <-> (S)-2-amino-6-oxopimelate | intracellular | 3.5.99.- | - | -
L-aspartate-4-semialdehyde hydro-lyase [adding pyruvate and cyclizing; (2S,4S)-4-hydroxy-2,3,4,5-tetrahydrodipicolinate-forming] | pyruvate + L-aspartate 4-semialdehyde <-> H(+) + H2O + (4S)-4-hydroxy-2,3,4,5-tetrahydro-(2S)-dipicolinate | intracellular | 4.3.3.-, 4.3.3.7 | Neut_0733 or MetaCyc_GHT6_750_MONOMER | -
UDP-N-acetylmuramoyl-L-alanyl-D-glutamyl-meso-2,6-diaminoheptanedioate:D-alanyl-D-alanine ligase(ADP-forming) | H(+) + UDP-N-acetylmuramoyl-L-alanyl-D-glutamyl-6-carboxy-L-lysyl-D-alanyl-D-alanine + ADP + phosphate <-> UDP-N-acetylmuramoyl-L-alanyl-D-gamma-glutamyl-meso-2,6-diaminoheptanedioate(4-) + ATP + D-alanyl-D-alanine | intracellular | 6.3.2.10, 6.3.2.15 | Neut_0250 or MetaCyc_GHT6_259_MONOMER | -
UDP-N-acetylmuramoyl-L-alanyl-D-glutamate:(L)-meso-2,6-diaminoheptanedioate gamma-ligase (ADP-forming) | H(+) + UDP-N-acetylmuramoyl-L-alanyl-D-gamma-glutamyl-meso-2,6-diaminoheptanedioate(4-) + ADP + phosphate <-> ATP + meso-2,6-diaminopimelic acid dizwitterion + UDP-N-acetylmuramoyl-L-alanyl-D-glutamate(4-) | intracellular | 6.3.2.13 | Neut_0251 or MetaCyc_GHT6_260_MONOMER | -
LL-2,6-Diaminoheptanedioate 2-epimerase | (2S,6S)-2,6-diaminopimelic acid dizwitterion <-> meso-2,6-diaminopimelic acid dizwitterion | intracellular | 5.1.1.7 | Neut_0505 or MetaCyc_GHT6_517_MONOMER | -
meso-2,6-diaminoheptanedioate carboxy-lyase (L-lysine-forming) | H(+) + meso-2,6-diaminopimelic acid dizwitterion <-> CO(2) + L-lysinium(1+) | intracellular | 4.1.1.20 | Neut_0404 or Neut_1418 or Neut_1742 or MetaCyc_GHT6_416_MONOMER or MetaCyc_GHT6_1445_MONOMER or MetaCyc_GHT6_1775_MONOMER | -
2-Hydroxybutane-1,2,4-tricarboxylate hydro-lyase | H2O + but-1-ene-1,2,4-tricarboxylate <-> (2R)-homocitrate | intracellular | 4.2.1.114, 4.2.1.36, 4.2.1.79 | Neut_2457 | -